One subsystem of AGORA2 Salmonella enterica subsp enterica serovar Newport str CVM 35185, a genome-scale metabolic model of Salmonella enterica subsp enterica serovar Newport str CVM 35185, version 2.01: 21 reactions and 33 genes.

reaction | equation | compartment | EC | gene rule | PMID
3-deoxy-D-arabino-heptulosonate 7-phosphate synthetase | D-Erythrose 4-phosphate + H2O + Phosphoenolpyruvate => 2-Dehydro-3-deoxy-D-arabino-heptonate 7-phosphate + phosphate | cytosol | 4.1.2.15 | (SEEN185_RS26015 or SEEN185_RS32135 or SEEN185_RS30585) and unknown genes | -
3-dehydroquinate synthase | 2-Dehydro-3-deoxy-D-arabino-heptonate 7-phosphate => 3-Dehydroquinate + phosphate | cytosol | 4.2.3.4 | SEEN185_RS35455 or WP_000439824.1 | -
3-dehydroquinate dehydratase, irreversible | 3-Dehydroquinate => 3-Dehydroshikimate + H2O | cytosol | 4.2.1.10 | SEEN185_RS30530 | -
shikimate dehydrogenase | 3-Dehydroshikimate + H+ + NADPH <=> NADP+ + Shikimate | cytosol | 1.1.1.25 | SEEN185_RS25530 or SEEN185_RS30525 or WP_000166709.1 or SEEN185_RS25780 or WP_000451200.1 or WP_000383488.1 | -
shikimate:NAD+ 3-oxidoreductase | NAD+ + Shikimate <=> 3-Dehydroshikimate + H+ + NADH | cytosol | - | WP_000383488.1 | -
shikimate kinase | ATP + Shikimate => ADP + H+ + Shikimate 5-phosphate | cytosol | 2.7.1.71 | 789642.3.2476_1.peg or 789642.3.3595_3.peg | -
3-phosphoshikimate 1-carboxyvinyltransferase | Phosphoenolpyruvate + Shikimate 5-phosphate <=> 5-O-(1-Carboxyvinyl)-3-phosphoshikimate + phosphate | cytosol | 2.5.1.19 | 789642.3.1910_6.peg | -
chorismate synthase | 5-O-(1-Carboxyvinyl)-3-phosphoshikimate => chorismate + phosphate | cytosol | 4.2.3.5 | 789642.3.4163.peg | -
chorismate mutase | chorismate => Prephenate | cytosol | 5.4.99.5 | 789642.3.460_10_13.peg or 789642.3.462_10_23.peg | -
L-arogenate aminotransferase | L-Arogenate + 2-Oxoglutarate <=> L-glutamate + Prephenate | cytosol | - | WP_000581214.1 or SEEN185_RS29715 | -
3,4-Dihydroxy-L-phenylalanine:2-oxoglutarate aminotransferase | 2 L-dopa + 2 2-Oxoglutarate <=> 2 3-(4-hydroxyphenyl)pyruvate + 2 L-glutamate + O2 | cytosol | - | WP_000079592.1 | -
Phenylalanine Transaminase | 2-Oxoglutarate + L-phenylalanine <=> L-glutamate + keto-phenylpyruvate | cytosol | 2.6.1.1, 2.6.1.42, 2.6.1.5, 2.6.1.57, 2.6.1.58, 2.6.1.9 | 789642.3.147_21.peg or 789642.3.1931_16_21.peg or 789642.3.1931_16_21.peg or 789642.3.3081_16.peg or 789642.3.4590_21.peg or 789642.3.540_21.peg or 789642.3.863_20.peg | -
L-arogenate:2-oxoglutarate aminotransferase | L-Arogenate + Oxaloacetate <=> L-aspartate + Prephenate | cytosol | 2.6.1.57 | 789642.3.147_21.peg or 789642.3.1931_16_21.peg or 789642.3.1931_16_21.peg or 789642.3.3081_16.peg or 789642.3.4590_21.peg or 789642.3.540_21.peg or 789642.3.863_20.peg | -
prephenate dehydratase | H+ + Prephenate => CO2 + H2O + keto-phenylpyruvate | cytosol | 4.2.1.51 | 789642.3.460_10_13.peg | -
L-quinate:NADP+ 3-oxidoreductase | NADP+ + Quinate <=> 3-Dehydroquinate + H+ + NADPH | cytosol | - | WP_000383488.1 | -
Quinate:NAD+ 5-oxidoreductase | NAD+ + Quinate <=> 3-Dehydroquinate + H+ + NADH | cytosol | - | WP_000383488.1 | -
2-hydroxy-6-ketonona-2,4-dienedioic acid hydrolase | H2O + 2-Hydroxy-6-oxonona-2,4-diene-1,9-dioate => H+ + 2-Oxopent-4-enoate + Succinate | cytosol | 3.7.1.- | SEEN185_RS28090 | -
2-hydroxy-6-ketononotrienedioate hydrolase | H2O + 2-hydroxy-6-ketononatrienedioate => Fumarate + H+ + 2-Oxopent-4-enoate | cytosol | 3.7.1.14 | SEEN185_RS28090 | -
L-Phenylalanine Carboxy-Lyase | H+ + L-phenylalanine => CO2 + 2-phenylethanamine | cytosol | 4.1.1.28, 4.1.1.53 | WP_001005548.1 or SEEN185_RS43925 | -
Phenethylamine Oxidase | H2O + O2 + 2-phenylethanamine => Hydrogen peroxide + Ammonium + phenylacetaldehyde | cytosol | 1.4.3.21, 1.4.3.4, 1.4.3.6 | WP_001094307.1 | -
L-Phenylalanine ammonia-lyase | L-phenylalanine <=> trans-Cinnamate + Ammonium | cytosol | - | WP_001095242.1 or SEEN185_RS42500 | -

Subsystem: Phenylalanine metabolism